bin1 (pavan-kumar-s/community_modelling): L-lysine degradation VI
Organism: an organism or community that the file does not name
3 reactions and 3 genes.

reaction | equation | compartment | EC | gene rule | PMID
rxn02224_c0: L-2-Aminoadipate-6-semialdehyde:NAD(P)+ 6-oxidoreductase | PPi + alpha-Aminoadipoyl-C6-AMP → ATP + L-2-Aminoadipate | cytosol | 1.2.1.31 | NODE_2_185649_186755 and (NODE_3_380855_383458 or NODE_3_53840_52395) | -
rxn02226_c0: L-2-Aminoadipate-6-semialdehyde:NAD+ 6-oxidoreductase | H2O + NAD + 2-Aminoadipate 6-semialdehyde ⇌ 2 H+ + NADH + L-2-Aminoadipate | cytosol | 1.2.1.31 | NODE_2_185649_186755 and (NODE_3_380855_383458 or NODE_3_53840_52395) | -
rxn02227_c0: L-2-Aminoadipate-6-semialdehyde:NADP+ 6-oxidoreductase | H2O + NADP + 2-Aminoadipate 6-semialdehyde ⇌ 2 H+ + NADPH + L-2-Aminoadipate | cytosol | 1.2.1.31 | NODE_2_185649_186755 and (NODE_3_380855_383458 or NODE_3_53840_52395) | -

Genes: NODE_2_185649_186755, NODE_3_380855_383458, NODE_3_53840_52395